Pathway: Biosynthesis of various plant secondary metabolites - Mannheimia haemolytica USMARC_2286
KEGG pathway mhal00999
Organism: Mannheimia haemolytica USMARC_2286 (Prokaryotes > Bacteria > other Gammaproteobacteria > Mannheimia)
Genes are placed on KEGG's reference pathway by orthology. The organism may not use every step.
Class: Metabolism > Biosynthesis of other secondary metabolites

Reactions
- L-Methionine => S-Adenosyl-L-methionine. Orthophosphate + Diphosphate + S-Adenosyl-L-methionine <=> ATP + L-Methionine + H2O (R00177, EC 2.5.1.6). Catalysed by S-adenosylmethionine synthetase: N220_03745.
- 3-Dehydroshikimate => 3,5-Dehydroshikimate. 3-Dehydroshikimate + NADP+ <=> 3,5-Dehydroshikimate + NADPH + H+ (R12885, EC 1.1.1.25). Catalysed by shikimate dehydrogenase: N220_11165.
